Microbial metabolism in diverse environments - Mycoplasma cottewii
KEGG pathway mcot01120
Organism: Mycoplasma cottewii (Prokaryotes > Bacteria > Mycoplasmatota > Mycoplasma)
Derived from the reference map by orthology, which does not show that the pathway is active here.
Class: Pathway map

## Phosphate acetyltransferase-acetate kinase pathway, acetyl-CoA => acetate (module M00579, complete in this genome)
1) Acetyl-CoA <=> Acetyl phosphate. Acetyl-CoA + Orthophosphate <=> CoA + Acetyl phosphate (R00230, EC 2.3.1.8). Catalysed by phosphate acetyltransferase: pta (NX779_02585).
2) Acetyl phosphate <=> Acetate. ATP + Acetate <=> ADP + Acetyl phosphate (R00315, EC 2.7.2.1). Catalysed by acetate kinase: NX779_02580.

## Reductive pentose phosphate cycle (Calvin cycle) (module M00165, partly present)
1) CO2 + D-Ribulose 1,5-bisphosphate <=> 3-Phospho-D-glycerate. Reaction R00024. No gene is listed for this step.
2) 3-Phospho-D-glycerate <=> 3-Phospho-D-glyceroyl phosphate. ATP + 3-Phospho-D-glycerate <=> ADP + 3-Phospho-D-glyceroyl phosphate (R01512, EC 2.7.2.3). Catalysed by phosphoglycerate kinase: NX779_00990.
3) 3-Phospho-D-glyceroyl phosphate <=> D-Glyceraldehyde 3-phosphate. D-Glyceraldehyde 3-phosphate + Orthophosphate + NAD+ <=> 3-Phospho-D-glyceroyl phosphate + NADH + H+ (R01061, EC 1.2.1.12). Catalysed by glyceraldehyde 3-phosphate dehydrogenase (phosphorylating): gap (NX779_00985).
4) D-Glyceraldehyde 3-phosphate <=> Glycerone phosphate (R01015, EC 5.3.1.1). Catalysed by triosephosphate isomerase (TIM): tpiA (NX779_00965).
5) D-Glyceraldehyde 3-phosphate + Glycerone phosphate <=> D-Fructose 1,6-bisphosphate. D-Fructose 1,6-bisphosphate <=> Glycerone phosphate + D-Glyceraldehyde 3-phosphate (R01068, EC 4.1.2.13). Catalysed by fructose-bisphosphate aldolase, class II: fba (NX779_04275).
6) D-Fructose 1,6-bisphosphate <=> D-Fructose 6-phosphate. Reaction R00762. No gene is listed for this step.
7) D-Fructose 6-phosphate + D-Glyceraldehyde 3-phosphate <=> D-Erythrose 4-phosphate + D-Xylulose 5-phosphate (R01067, EC 2.2.1.1). Catalysed by transketolase: tkt (NX779_01340).
8) D-Erythrose 4-phosphate + Glycerone phosphate <=> Sedoheptulose 1,7-bisphosphate. Sedoheptulose 1,7-bisphosphate <=> Glycerone phosphate + D-Erythrose 4-phosphate (R01829, EC 4.1.2.13). Catalysed by fructose-bisphosphate aldolase, class II: fba.
9) From the product of step 7: D-Erythrose 4-phosphate + D-Fructose 6-phosphate <=> Sedoheptulose 7-phosphate + D-Glyceraldehyde 3-phosphate. Reaction R08575. No gene is listed for this step.
10) From the product of step 8: Sedoheptulose 1,7-bisphosphate <=> Sedoheptulose 7-phosphate. Reaction R01845. No gene is listed for this step.
11) Sedoheptulose 7-phosphate + D-Glyceraldehyde 3-phosphate <=> D-Ribose 5-phosphate + D-Xylulose 5-phosphate (R01641, EC 2.2.1.1). Catalysed by transketolase: tkt.
12) D-Ribose 5-phosphate <=> D-Ribulose 5-phosphate (R01056, EC 5.3.1.6). Catalysed by ribose 5-phosphate isomerase B: rpiB (NX779_00605).
13) From the product of step 11: D-Xylulose 5-phosphate <=> D-Ribulose 5-phosphate. D-Ribulose 5-phosphate <=> D-Xylulose 5-phosphate (R01529, EC 5.1.3.1). Catalysed by ribulose-phosphate 3-epimerase: rpe (NX779_02915).
14) D-Ribulose 5-phosphate <=> D-Ribulose 1,5-bisphosphate. Reaction R01523. No gene is listed for this step.

## Pentose phosphate pathway (Pentose phosphate cycle) (module M00004, partly present)
1) beta-D-Glucose 6-phosphate <=> D-Glucono-1,5-lactone 6-phosphate. Reaction R02736 or R10907. No gene is listed for this step.
2) D-Glucono-1,5-lactone 6-phosphate <=> 6-Phospho-D-gluconate. Reaction R02035. No gene is listed for this step.
3) 6-Phospho-D-gluconate <=> D-Ribulose 5-phosphate. Reaction R01528 or R10221. No gene is listed for this step.
4) D-Ribulose 5-phosphate <=> D-Xylulose 5-phosphate. Reaction R01529 (rpe), as in step 13 of module M00165.
5) From the product of step 3: D-Ribulose 5-phosphate <=> D-Ribose 5-phosphate. Reaction R01056 (rpiB), as in step 12 of module M00165.
6) D-Ribose 5-phosphate + D-Xylulose 5-phosphate <=> Sedoheptulose 7-phosphate + D-Glyceraldehyde 3-phosphate. Reaction R01641 (tkt), as in step 11 of module M00165.
7) Sedoheptulose 7-phosphate + D-Glyceraldehyde 3-phosphate <=> D-Erythrose 4-phosphate + D-Fructose 6-phosphate. Reaction R08575. No gene is listed for this step.
8) D-Erythrose 4-phosphate + D-Xylulose 5-phosphate <=> D-Fructose 6-phosphate + D-Glyceraldehyde 3-phosphate. Reaction R01067 (tkt), as in step 7 of module M00165.
9) D-Fructose 6-phosphate <=> alpha-D-Glucose 6-phosphate. alpha-D-Glucose 6-phosphate <=> D-Fructose 6-phosphate (R13199, EC 5.3.1.9). Catalysed by glucose-6-phosphate isomerase: NX779_03270.
10) alpha-D-Glucose 6-phosphate <=> beta-D-Glucose 6-phosphate (R02739, EC 5.3.1.9). Catalysed by glucose-6-phosphate isomerase: NX779_03270.

## Further reactions
* Glycine <=> L-Serine. 5,10-Methylenetetrahydrofolate + Glycine + H2O <=> Tetrahydrofolate + L-Serine (R00945, EC 2.1.2.1). Catalysed by glycine hydroxymethyltransferase: NX779_00610.
* 2-Phospho-D-glycerate <=> Phosphoenolpyruvate. 2-Phospho-D-glycerate <=> Phosphoenolpyruvate + H2O (R00658, EC 4.2.1.11). Catalysed by enolase 1/2/3: eno (NX779_02795).
* 10-Formyltetrahydrofolate <=> 5,10-Methenyltetrahydrofolate. 5,10-Methenyltetrahydrofolate + H2O <=> 10-Formyltetrahydrofolate + H+ (R01655, EC 3.5.4.9). Catalysed by methylenetetrahydrofolate dehydrogenase (NADP+) / methenyltetrahydrofolate cyclohydrolase: NX779_00865.
* 5,10-Methenyltetrahydrofolate <=> 5,10-Methylenetetrahydrofolate. 5,10-Methylenetetrahydrofolate + NADP+ <=> 5,10-Methenyltetrahydrofolate + NADPH (R01220, EC 1.5.1.5). Catalysed by methylenetetrahydrofolate dehydrogenase (NADP+) / methenyltetrahydrofolate cyclohydrolase: NX779_00865.
* D-Fructose 6-phosphate <=> D-Fructose 1,6-bisphosphate. ATP + D-Fructose 6-phosphate <=> ADP + D-Fructose 1,6-bisphosphate (R00756, EC 2.7.1.11). Catalysed by 6-phosphofructokinase 1: pfkA (NX779_01010).
* Pyruvate <=> Phosphoenolpyruvate. ATP + Pyruvate <=> ADP + Phosphoenolpyruvate (R00200, EC 2.7.1.40). Catalysed by pyruvate kinase: pyk (NX779_01005).
* Pyruvate <=> Acetyl-CoA. Pyruvate + CoA + NAD+ <=> Acetyl-CoA + CO2 + NADH + H+ (R00209, EC 1.2.1.104). Catalysed by pyruvate dehydrogenase E1 component subunit alpha: pdhA (NX779_02605); pyruvate dehydrogenase E1 component subunit beta: NX779_02600; dihydrolipoyl dehydrogenase: NX779_02095, lpdA (NX779_02590); pyruvate dehydrogenase E2 component (dihydrolipoyllysine-residue acetyltransferase): NX779_02595.
* 2-Oxoglutarate <=> Succinyl-CoA. 2-Oxoglutarate + CoA + NAD+ <=> Succinyl-CoA + CO2 + NADH + H+ (R08549, EC 1.2.1.105). Catalysed by dihydrolipoyl dehydrogenase: NX779_02095, lpdA.
* D-Glyceraldehyde 3-phosphate <=> 3-Phospho-D-glycerate. D-Glyceraldehyde 3-phosphate + NADP+ + H2O <=> 3-Phospho-D-glycerate + NADPH + H+ (R01058, EC 1.2.1.9). Catalysed by glyceraldehyde-3-phosphate dehydrogenase (NADP+): NX779_01160.
* D-Ribose 5-phosphate <=> 5-Phospho-alpha-D-ribose 1-diphosphate. ATP + D-Ribose 5-phosphate <=> AMP + 5-Phospho-alpha-D-ribose 1-diphosphate (R01049, EC 2.7.6.1). Catalysed by ribose-phosphate pyrophosphokinase: NX779_00370.
* L-Serine <=> 5,10-Methylenetetrahydromethanopterin. L-Serine + 5,6,7,8-Tetrahydromethanopterin <=> 5,10-Methylenetetrahydromethanopterin + Glycine + H2O (R09099, EC 2.1.2.1). Catalysed by glycine hydroxymethyltransferase: NX779_00610.
* 2-Phospho-D-glycerate <=> 3-Phospho-D-glycerate (R01518, EC 5.4.2.12). Catalysed by 2,3-bisphosphoglycerate-independent phosphoglycerate mutase: gpmI (NX779_00975).
* alpha-D-Glucose 6-phosphate <=> beta-D-Fructose 6-phosphate (R02740, EC 5.3.1.9). Catalysed by glucose-6-phosphate isomerase: NX779_03270.
* 3'-Phosphoadenylyl sulfate <=> Adenylyl sulfate. 3'-Phosphoadenylyl sulfate + H2O <=> Adenylyl sulfate + Orthophosphate (R00508, EC 3.1.3.7). Catalysed by bifunctional oligoribonuclease and PAP phosphatase NrnA: NX779_01690, NX779_04260.
* Ethanol <=> Acetaldehyde. Ethanol + NAD+ <=> Acetaldehyde + NADH + H+ (R00754, EC 1.1.1.1). Catalysed by alcohol dehydrogenase, propanol-preferring: adhP (NX779_00125).
* D-Fructose 1-phosphate <=> Glycerone phosphate. D-Fructose 1-phosphate <=> Glycerone phosphate + D-Glyceraldehyde (R02568, EC 4.1.2.13). Catalysed by fructose-bisphosphate aldolase, class II: fba.
* D-Glucose 1-phosphate <=> alpha-D-Glucose 6-phosphate (R00959, EC 5.4.2.2). Catalysed by phosphoglucomutase: NX779_04095.
* (S)-Lactate <=> Pyruvate. (S)-Lactate + NAD+ <=> Pyruvate + NADH + H+ (R00703, EC 1.1.1.27). Catalysed by L-lactate dehydrogenase: NX779_00380.
* N-Succinyl-LL-2,6-diaminoheptanedioate <=> LL-2,6-Diaminoheptanedioate. N-Succinyl-LL-2,6-diaminoheptanedioate + H2O <=> Succinate + LL-2,6-Diaminoheptanedioate (R02734, EC 3.5.1.18). Catalysed by succinyl-diaminopimelate desuccinylase: NX779_01245.
* D-Allose 6-phosphate <=> D-Allulose 6-phosphate (R09030, EC 5.3.1.6). Catalysed by ribose 5-phosphate isomerase B: rpiB.
* trans-3-Chloro-2-propene-1-ol <=> trans-3-Chloroallyl aldehyde. trans-3-Chloro-2-propene-1-ol + NAD+ <=> trans-3-Chloroallyl aldehyde + NADH + H+ (R05233, EC 1.1.1.1). Catalysed by alcohol dehydrogenase, propanol-preferring: adhP.
* cis-3-Chloro-2-propene-1-ol <=> cis-3-Chloroallyl aldehyde. cis-3-Chloro-2-propene-1-ol + NAD+ <=> cis-3-Chloroallyl aldehyde + NADH + H+ (R05234, EC 1.1.1.1). Catalysed by alcohol dehydrogenase, propanol-preferring: adhP.
* 1-Hydroxymethylnaphthalene <=> 1-Naphthaldehyde. 1-Hydroxymethylnaphthalene + NAD+ <=> 1-Naphthaldehyde + NADH + H+ (R06917, EC 1.1.1.1). Catalysed by alcohol dehydrogenase, propanol-preferring: adhP.
* (2-Naphthyl)methanol <=> 2-Naphthaldehyde. (2-Naphthyl)methanol + NAD+ <=> 2-Naphthaldehyde + NADH + H+ (R06927, EC 1.1.1.1). Catalysed by alcohol dehydrogenase, propanol-preferring: adhP.

## Modules complete in this genome
* Phosphate acetyltransferase-acetate kinase pathway, acetyl-CoA => acetate (M00579)
